Path2Models BMID000000142504: Chloroalkane and chloroalkene degradation
Organism: Enterococcus faecalis str. Symbioflor 1
3 reactions and 2 genes.
The model assigns no subsystems; reactions are grouped by the KEGG pathway of their KEGG reaction, so a group may be only a fragment of its pathway. Arrows are two-way because the pipeline did not curate directions.

1. trans-3-Chloro-2-propene-1-ol:NAD+ oxidoreductase (MNXR15972_i), EC 1.1.1.1
   H(+) + NADH(2-) + trans-3-Chloroallyl aldehyde <=> 3-chloroprop-2-en-1-ol + NAD(+)  (intracellular)
   Genes: EFS1_0725

2. cis-3-chloro-2-propene-1-ol:NAD+ oxidoreductase (MNXR15973_i), EC 1.1.1.1
   H(+) + NADH(2-) + cis-3-Chloroallyl aldehyde <=> cis-3-chloroprop-2-en-1-ol + NAD(+)  (intracellular)
   Genes: EFS1_0725

3. Chloroacetic acid halidohydrolase (MNXR9912_i), EC 3.8.1.10, 3.8.1.2, 3.8.1.3, 3.8.1.9
   H(+) + glycolate + Cl(-) <=> chloroacetate + H2O  (intracellular)
   Genes: EFS1_0651